Cardiolipin Biosynthesis CL(16:1(9Z)/22:5(7Z,10Z,13Z,16Z,19Z)/22:6(4Z,7Z,10Z,13Z,16Z,19Z)/16:0) (SMP0289030)

Organism: Mus musculus
Category: Metabolite Pathway / Metabolic

Summary:
Cardiolipin (CL) is an important component of the inner mitochondrial membrane where it constitutes about 20% of the total lipid composition. It is essential for the optimal function of numerous enzymes that are involved in mitochondrial energy metabolism (Wikipedia). Cardiolipin biosynthesis occurs mainly in the mitochondria, but there also exists an alternative synthesis route for CDP-diacylglycerol that takes place in the endoplasmic reticulum. This second route may supplement this pathway. All membrane-localized enzymes are coloured dark green in the image. First, dihydroxyacetone phosphate (or glycerone phosphate) from glycolysis is used by the cytosolic enzyme glycerol-3-phosphate dehydrogenase [NAD(+)] to synthesize sn-glycerol 3-phosphate. Second, the mitochondrial outer membrane enzyme glycerol-3-phosphate acyltransferase esterifies an acyl-group to the sn-1 position of sn-glycerol 3-phosphate to form 1-acyl-sn-glycerol 3-phosphate (lysophosphatidic acid or LPA). Third, the enzyme 1-acyl-sn-glycerol-3-phosphate acyltransferase converts LPA into phosphatidic acid (PA or 1,2-diacyl-sn-glycerol 3-phosphate) by esterifying an acyl-group to the sn-2 position of the glycerol backbone. PA is then transferred to the inner mitochondrial membrane to continue cardiolipin synthesis. Fourth, magnesium-dependent phosphatidate cytidylyltransferase catalyzes the conversion of PA into CDP-diacylglycerol. Fifth, CDP-diacylglycerol--glycerol-3-phosphate 3-phosphatidyltransferase synthesizes phosphatidylglycerophosphate (PGP). Sixth, phosphatidylglycerophosphatase and protein-tyrosine phosphatase dephosphorylates PGP to form phosphatidylglycerol (PG). Last, cardiolipin synthase catalyzes the synthesis of cardiolipin by transferring a phosphatidyl group from a second CDP-diacylglycerol to PG. It requires a divalent metal cation cofactor.

References:
PMID 3027100, PMID 3755721, PMID 3015943, PMID 1721057, PMID 16682971, PMID 16141072